Fructose and mannose metabolism in an organism or community that the file does not name
Subsystem of AAA278I18_SEED_model (joshamilton/Hamilton_acI_2017), a genome-scale metabolic model of an organism or community that the file does not name. It holds 4 reactions and 5 genes.
The model file names no subsystems; reactions are grouped by the subsystem or pathway that their identifiers have in BiGG, VMH, KEGG or MetaCyc, so a group may be only a fragment of its pathway.

reaction | equation | compartment | EC | gene rule | PMID
rxn03962_c0: GDP-L-fucose:NADP+ 4-oxidoreductase (3,5-epimerizing) | NADP + GDP-L-fucose ⇌ H+ + GDP-4-dehydro-D-rhamnose + NADPH | cytosol_0 | 1.1.1.271 | AAA278I18_CDS_1725 | -
rxn01870_c0: D-Fructose 1-phosphate D-glyceraldehyde-3-phosphate-lyase | D-fructose-1-phosphate ⇌ D-Glyceraldehyde + Glycerone-phosphate | cytosol_0 | 4.1.2.13 | AAA278I18_CDS_1709 | -
rxn00642_c0: GDPmannose 4,6-hydro-lyase | GDP-mannose → H2O + GDP-4-dehydro-D-rhamnose | cytosol_0 | 4.2.1.47 | AAA278I18_CDS_1723 | -
rxn01329_c0: D-Mannose 6-phosphate 1,6-phosphomutase | D-mannose-6-phosphate ⇌ D-Mannose1-phosphate | cytosol_0 | 5.4.2.8 | AAA278I18_CDS_1816 or AAA278I18_CDS_1465 | -